Cardiolipin Biosynthesis CL(18:1(9Z)/18:1(11Z)/22:6(4Z,7Z,10Z,13Z,16Z,19Z)/18:1(9Z)) (SMP0029035, PW029912)

Organism: Homo sapiens
Category: Metabolic

Description
Cardiolipin (CL) is an important component of the inner mitochondrial membrane where it constitutes about 20% of the total lipid composition. It is essential for the optimal function of numerous enzymes that are involved in mitochondrial energy metabolism. (Wikipedia) Cardiolipin biosynthesis occurs mainly in the mitochondria, but there also exists an alternative synthesis route for CDP-diacylglycerol that takes place in the endoplasmic reticulum. This second route may supplement this pathway. All membrane-localized enzymes are coloured dark green in the image. First, dihydroxyacetone phosphate (or glycerone phosphate) from glycolysis is used by the cytosolic enzyme glycerol-3-phosphate dehydrogenase [NAD(+)] to synthesize sn-glycerol 3-phosphate. Second, the mitochondrial outer membrane enzyme glycerol-3-phosphate acyltransferase esterifies an acyl-group to the sn-1 position of sn-glycerol 3-phosphate to form 1-acyl-sn-glycerol 3-phosphate (lysophosphatidic acid or LPA). Third, the enzyme 1-acyl-sn-glycerol-3-phosphate acyltransferase converts LPA into phosphatidic acid (PA or 1,2-diacyl-sn-glycerol 3-phosphate) by esterifying an acyl-group to the sn-2 position of the glycerol backbone. PA is then transferred to the inner mitochondrial membrane to continue cardiolipin synthesis. Fourth, magnesium-dependent phosphatidate cytidylyltransferase catalyzes the conversion of PA into CDP-diacylglycerol. Fifth, CDP-diacylglycerol--glycerol-3-phosphate 3-phosphatidyltransferase synthesizes phosphatidylglycerophosphate (PGP). Sixth, phosphatidylglycerophosphatase and protein-tyrosine phosphatase dephosphorylates PGP to form phosphatidylglycerol (PG). Last, cardiolipin synthase catalyzes the synthesis of cardiolipin by transferring a phosphatidyl group from a second CDP-diacylglycerol to PG. It requires a divalent metal cation cofactor.

Reactions and transport
1. NADH + Dihydroxyacetone phosphate + Hydrogen Ion => NAD + Glycerol 3-phosphate; catalysed by Glycerol-3-phosphate dehydrogenase [NAD(+)], cytoplasmic (GPD1)
2. Oleoyl-CoA + Glycerol 3-phosphate => Coenzyme A + LPA(18:1(9Z)/0:0); catalysed by Glycerol-3-phosphate acyltransferase 1, mitochondrial (GPAM)
3. LPA(18:1(9Z)/0:0) + cis-Vaccenoyl-CoA => Coenzyme A + PA(18:1(9Z)/18:1(11Z)); catalysed by 1-acyl-sn-glycerol-3-phosphate acyltransferase epsilon (AGPAT5)
4. Cytidine triphosphate + PA(18:1(9Z)/18:1(11Z)) => CDP-DG(18:1(9Z)/18:1(11Z)) + Pyrophosphate; catalysed by Phosphatidate cytidylyltransferase 2 (CDS2); EC 2.7.7.41
5. CDP-DG(18:1(9Z)/18:1(11Z)) + Glycerol 3-phosphate => Cytidine monophosphate + PGP(18:1(9Z)/18:1(11Z)); catalysed by CDP-diacylglycerol--glycerol-3-phosphate 3-phosphatidyltransferase, mitochondrial (PGS1); EC 2.7.8.5
6. Water + PGP(18:1(9Z)/18:1(11Z)) => PG(18:1(9Z)/18:1(11Z)) + Phosphate; catalysed by Phosphatidylglycerophosphatase and protein-tyrosine phosphatase 1 (PTPMT1)
7. CDP-DG(22:6(4Z,7Z,10Z,13Z,16Z,19Z)/18:1(9Z)) + PG(18:1(9Z)/18:1(11Z)) => CL(18:1(9Z)/18:1(11Z)/22:6(4Z,7Z,10Z,13Z,16Z,19Z)/18:1(9Z)) + Cytidine monophosphate; catalysed by Cardiolipin synthase (CRLS1)

Linked pathways
Glycolysis via Dihydroxyacetone phosphate

Proteins
Phosphatidate cytidylyltransferase 2 (CDS2, O95674); Cardiolipin synthase (CRLS1, Q9UJA2); CDP-diacylglycerol--glycerol-3-phosphate 3-phosphatidyltransferase, mitochondrial (PGS1, Q32NB8); Glycerol-3-phosphate acyltransferase 1, mitochondrial (GPAM, Q9HCL2); Glycerol-3-phosphate dehydrogenase [NAD(+)], cytoplasmic (GPD1, P21695); Phosphatidylglycerophosphatase and protein-tyrosine phosphatase 1 (PTPMT1, Q8WUK0); 1-acyl-sn-glycerol-3-phosphate acyltransferase epsilon (AGPAT5, Q9NUQ2)

Metabolites
CDP-DG(18:1(9Z)/18:1(11Z)); CDP-DG(22:6(4Z,7Z,10Z,13Z,16Z,19Z)/18:1(9Z)); CL(18:1(9Z)/18:1(11Z)/22:6(4Z,7Z,10Z,13Z,16Z,19Z)/18:1(9Z)); Coenzyme A; Cytidine monophosphate; Cytidine triphosphate; Dihydroxyacetone phosphate; Glycerol 3-phosphate; Hydrogen Ion; LPA(18:1(9Z)/0:0); NAD; NADH; Oleoyl-CoA; PA(18:1(9Z)/18:1(11Z)); PG(18:1(9Z)/18:1(11Z)); PGP(18:1(9Z)/18:1(11Z)); Phosphate; Pyrophosphate; Water; cis-Vaccenoyl-CoA

References
PMID 16678169, PMID 21173190, PMID 22409430, PMID 18238778, PMID 16460752, PMID 24549054, PMID 7772607, PMID 14702039, PMID 17974005